One subsystem of AGORA2 Propionibacterium acnes KPA171202, a genome-scale metabolic model of Propionibacterium acnes KPA171202, version 2.01: 10 reactions and 9 genes.
Reactions are grouped by the subsystem they have in other AGORA2 strains.

1. 4-hydroxy-tetrahydrodipicolinate synthase
   L-Aspartate 4-semialdehyde + Pyruvate <=> 4-hydroxy-tetrahydrodipicolinate + Water + proton  (cytoplasm)
   Genes: 267747.3.674.peg

2. 4-hydroxy-tetrahydrodipicolinate reductase
   4-hydroxy-tetrahydrodipicolinate + proton + Nicotinamide adenine dinucleotide - reduced <=> Water + Nicotinamide adenine dinucleotide + 2,3,4,5-Tetrahydrodipicolinate  (cytoplasm)
   Genes: 267747.3.1518.peg

3. Dihydrodipicolinate reductase (NADPH), reversible, EC 1.3.1.26
   2,3-Dihydrodipicolinate + proton + Nicotinamide adenine dinucleotide phosphate - reduced <=> Nicotinamide adenine dinucleotide phosphate + 2,3,4,5-Tetrahydrodipicolinate  (cytoplasm)
   Genes: g.580.peg.833 or g.580.peg.833

4. 2,3,4,5-Tetrahydrodipicolinate conversion to L-2-Amino-6-oxopimelate (spontaneous)
   Water + proton + 2,3,4,5-Tetrahydrodipicolinate => L-2-Amino-6-oxopimelate  (cytoplasm)

5. tetrahydrodipicolinate succinylase, EC 2.3.1.117
   Water + Succinyl-CoA + 2,3,4,5-Tetrahydrodipicolinate => Coenzyme A + N-Succinyl-2-L-amino-6-oxoheptanedioate  (cytoplasm)
   Genes: 267747.3.662.peg

6. succinyldiaminopimelate transaminase, EC 2.6.1.17
   2-Oxoglutarate + N-Succinyl-LL-2,6-diaminoheptanedioate <=> L-glutamate + N-Succinyl-2-L-amino-6-oxoheptanedioate  (cytoplasm)
   Genes: 267747.3.660_10.peg

7. Lysine biosynthesis AAA pathway 2/AcetylCoA to Lysine
   N2-Acetyl-L-aminoadipyl-delta-phosphate + Nicotinamide adenine dinucleotide phosphate - reduced => N2-Acetyl-L-aminoadipate semialdehyde + Nicotinamide adenine dinucleotide phosphate + hydrogenphosphate  (cytoplasm)
   Genes: g.580.peg.1790

8. N-acetyl-L,L-diaminopimelate deacetylase, EC 3.5.1.47
   Water + N6-Acetyl-LL-2,6-diaminoheptanedioate <=> LL-2,6-Diaminoheptanedioate + Acetate  (cytoplasm)
   Genes: 267747.3.1056_17.peg

9. diaminopimelate decarboxylase, EC 4.1.1.20
   meso-2,6-Diaminoheptanedioate + proton => Carbon dioxide + L-lysine  (cytoplasm)
   Genes: 267747.3.620_21.peg

10. succinyl-diaminopimelate desuccinylase, EC 3.5.1.18
   Water + N-Succinyl-LL-2,6-diaminoheptanedioate => LL-2,6-Diaminoheptanedioate + Succinate  (cytoplasm)
   Genes: 267747.3.668.peg

Genes: 267747.3.1518.peg, 267747.3.674.peg, g.580.peg.1790, 267747.3.1056_17.peg, 267747.3.620_21.peg, g.580.peg.833, 267747.3.668.peg, 267747.3.660_10.peg, 267747.3.662.peg

Subsystem: Lysine metabolism